Transport in Latilactobacillus curvatus
Subsystem of Latilactobacillus_curvatus_ELA204033_testmultiplegenomes (TheMEMOLab/SalmonMicrobialGenomeAtlas_SMGA), a genome-scale metabolic model of Latilactobacillus curvatus. It holds 118 reactions and 96 genes.
The model file names no subsystems; reactions are grouped by the subsystem or pathway that their identifiers have in BiGG, VMH, KEGG or MetaCyc, so a group may be only a fragment of its pathway.

- Trehalose [extracellular space] + Phosphoenolpyruvate [cytosol] <-> Pyruvate [cytosol] + Alpha,alpha'-Trehalose 6-phosphate [cytosol]. trehalose transport via PEP Pyr PTS, encoded by Latilactobacillus_curvatus_ELA204033__testmultiplegenomes.RAST.CDS.1375 or Latilactobacillus_curvatus_ELA204033__testmultiplegenomes.RAST.CDS.1375 or Latilactobacillus_curvatus_ELA204033__testmultiplegenomes.RAST.CDS.1375 or Latilactobacillus_curvatus_ELA204033__testmultiplegenomes.RAST.CDS.77.
- N-Acetyl-D-glucosamine [extracellular space] + Phosphoenolpyruvate [cytosol] <-> Pyruvate [cytosol] + N-Acetyl-D-glucosamine 6-phosphate [cytosol]. N Acetyl D glucosamine transport via PEP Pyr PTS, encoded by Latilactobacillus_curvatus_ELA204033__testmultiplegenomes.RAST.CDS.77 and Latilactobacillus_curvatus_ELA204033__testmultiplegenomes.RAST.CDS.1372.
- Arbutin [extracellular space] + Phosphoenolpyruvate [cytosol] <-> Pyruvate [cytosol] + Arbutin 6-phosphate [cytosol]. arbutin transport via PEP Pyr PTS, encoded by Latilactobacillus_curvatus_ELA204033__testmultiplegenomes.RAST.CDS.77.
- Cellobiose [extracellular space] + Phosphoenolpyruvate [cytosol] <-> Pyruvate [cytosol] + 6-Phospho-beta-D-glucosyl-(1,4)-D-glucose [cytosol]. cellobiose transport via PEP Pyr PTS, encoded by Latilactobacillus_curvatus_ELA204033__testmultiplegenomes.RAST.CDS.435 or (Latilactobacillus_curvatus_ELA204033__testmultiplegenomes.RAST.CDS.341 or Latilactobacillus_curvatus_ELA204033__testmultiplegenomes.RAST.CDS.84 or Latilactobacillus_curvatus_ELA204033__testmultiplegenomes.RAST.CDS.1692 or Latilactobacillus_curvatus_ELA204033__testmultiplegenomes.RAST.CDS.422 or Latilactobacillus_curvatus_ELA204033__testmultiplegenomes.RAST.CDS.340 or Latilactobacillus_curvatus_ELA204033__testmultiplegenomes.RAST.CDS.82 or Latilactobacillus_curvatus_ELA204033__testmultiplegenomes.RAST.CDS.1691 or Latilactobacillus_curvatus_ELA204033__testmultiplegenomes.RAST.CDS.83 or Latilactobacillus_curvatus_ELA204033__testmultiplegenomes.RAST.CDS.754) or Latilactobacillus_curvatus_ELA204033__testmultiplegenomes.RAST.CDS.1238.
- D-Fructose [extracellular space] + Phosphoenolpyruvate [cytosol] <-> Pyruvate [cytosol] + D-Fructose 1-phosphate [cytosol]. D fructose transport via PEP Pyr PTS, encoded by Latilactobacillus_curvatus_ELA204033__testmultiplegenomes.RAST.CDS.1709 or Latilactobacillus_curvatus_ELA204033__testmultiplegenomes.RAST.CDS.77 or Latilactobacillus_curvatus_ELA204033__testmultiplegenomes.RAST.CDS.1709 or Latilactobacillus_curvatus_ELA204033__testmultiplegenomes.RAST.CDS.1709.
- Galactitol [extracellular space] + Phosphoenolpyruvate [cytosol] <-> Pyruvate [cytosol] + Galactitol 1-phosphate [cytosol]. Galactitol transport via PEP Pyr PTS, encoded by Latilactobacillus_curvatus_ELA204033__testmultiplegenomes.RAST.CDS.77 or Latilactobacillus_curvatus_ELA204033__testmultiplegenomes.RAST.CDS.31.
- D-Glucosamine [extracellular space] + Phosphoenolpyruvate [cytosol] <-> Pyruvate [cytosol] + D-Glucosamine 6-phosphate [cytosol]. D glucosamine transport via PEP Pyr PTS, encoded by Latilactobacillus_curvatus_ELA204033__testmultiplegenomes.RAST.CDS.77.
- Maltose [extracellular space] + Phosphoenolpyruvate [cytosol] <-> Pyruvate [cytosol] + Maltose 6'-phosphate [cytosol]. maltose transport via PEP Pyr PTS, encoded by Latilactobacillus_curvatus_ELA204033__testmultiplegenomes.RAST.CDS.77.
- D-Mannose [extracellular space] + Phosphoenolpyruvate [cytosol] <-> Pyruvate [cytosol] + D-Mannose 6-phosphate [cytosol]. D mannose transport via PEP Pyr PTS, encoded by (Latilactobacillus_curvatus_ELA204033__testmultiplegenomes.RAST.CDS.1644 or Latilactobacillus_curvatus_ELA204033__testmultiplegenomes.RAST.CDS.1185) or (Latilactobacillus_curvatus_ELA204033__testmultiplegenomes.RAST.CDS.682 and Latilactobacillus_curvatus_ELA204033__testmultiplegenomes.RAST.CDS.77) or (Latilactobacillus_curvatus_ELA204033__testmultiplegenomes.RAST.CDS.1182 or Latilactobacillus_curvatus_ELA204033__testmultiplegenomes.RAST.CDS.682) or Latilactobacillus_curvatus_ELA204033__testmultiplegenomes.RAST.CDS.1642 or (Latilactobacillus_curvatus_ELA204033__testmultiplegenomes.RAST.CDS.1187 or Latilactobacillus_curvatus_ELA204033__testmultiplegenomes.RAST.CDS.1642) or (Latilactobacillus_curvatus_ELA204033__testmultiplegenomes.RAST.CDS.1643 or Latilactobacillus_curvatus_ELA204033__testmultiplegenomes.RAST.CDS.1186 or Latilactobacillus_curvatus_ELA204033__testmultiplegenomes.RAST.CDS.682).
- D-Mannitol [extracellular space] + Phosphoenolpyruvate [cytosol] <-> Pyruvate [cytosol] + D-Mannitol 1-phosphate [cytosol]. mannitol transport via PEP Pyr PTS, encoded by Latilactobacillus_curvatus_ELA204033__testmultiplegenomes.RAST.CDS.77.
- Salicin [extracellular space] + Phosphoenolpyruvate [cytosol] <-> Pyruvate [cytosol] + salc6p [cytosol]. salicin transport via PEP Pyr PTS, encoded by Latilactobacillus_curvatus_ELA204033__testmultiplegenomes.RAST.CDS.77.
- Sucrose [extracellular space] + Phosphoenolpyruvate [cytosol] <-> Pyruvate [cytosol] + Sucrose 6-phosphate [cytosol]. sucrose transport via PEP Pyr PTS, encoded by Latilactobacillus_curvatus_ELA204033__testmultiplegenomes.RAST.CDS.77.
- N-Acetylmuramate [extracellular space] + Phosphoenolpyruvate [cytosol] <-> Pyruvate [cytosol] + N-acetylmuramate 6-phosphate [cytosol]. N acetylmuramate transport via PEP Pyr PTS periplasm, encoded by Latilactobacillus_curvatus_ELA204033__testmultiplegenomes.RAST.CDS.1159 or Latilactobacillus_curvatus_ELA204033__testmultiplegenomes.RAST.CDS.1159.
- D-Sorbitol [extracellular space] + Phosphoenolpyruvate [cytosol] <-> Pyruvate [cytosol] + D-Sorbitol 6-phosphate [cytosol]. D sorbitol transport via PEP Pyr PTS periplasm, encoded by Latilactobacillus_curvatus_ELA204033__testmultiplegenomes.RAST.CDS.77.
- ATP [cytosol] + H2O [cytosol] + Phosphate [extracellular space] -> ADP [cytosol] + 2 Phosphate [cytosol] + H+ [cytosol]. phosphate transporting ATPase (EC 3.6.3.27, 3.A.1.7.-, 7.3.2.1), encoded by (Latilactobacillus_curvatus_ELA204033__testmultiplegenomes.RAST.CDS.369 or Latilactobacillus_curvatus_ELA204033__testmultiplegenomes.RAST.CDS.800) or Latilactobacillus_curvatus_ELA204033__testmultiplegenomes.RAST.CDS.368 or (Latilactobacillus_curvatus_ELA204033__testmultiplegenomes.RAST.CDS.365 or Latilactobacillus_curvatus_ELA204033__testmultiplegenomes.RAST.CDS.366) or (Latilactobacillus_curvatus_ELA204033__testmultiplegenomes.RAST.CDS.194 or Latilactobacillus_curvatus_ELA204033__testmultiplegenomes.RAST.CDS.557 or Latilactobacillus_curvatus_ELA204033__testmultiplegenomes.RAST.CDS.745) or Latilactobacillus_curvatus_ELA204033__testmultiplegenomes.RAST.CDS.367.
- ATP [cytosol] + H2O [cytosol] + D-Glucose [extracellular space] -> ADP [cytosol] + Phosphate [cytosol] + H+ [cytosol] + D-Glucose [cytosol]. D Glucose ABC transport (EC 7.5.2.-), encoded by Latilactobacillus_curvatus_ELA204033__testmultiplegenomes.RAST.CDS.1633.
- ATP [cytosol] + H2O [cytosol] + Protoheme [extracellular space] <-> ADP [cytosol] + Phosphate [cytosol] + H+ [cytosol] + Protoheme [cytosol]. Heme transport via ABC system, encoded by unknown gene.
- ATP [cytosol] + H2O [cytosol] + Manganese [extracellular space] -> ADP [cytosol] + Phosphate [cytosol] + H+ [cytosol] + Manganese [cytosol]. ABC type manganese permease complex (EC 3.6.3.35, 3.A.1.15.-, 7.2.2.c), encoded by Latilactobacillus_curvatus_ELA204033__testmultiplegenomes.RAST.CDS.1181 and Latilactobacillus_curvatus_ELA204033__testmultiplegenomes.RAST.CDS.1180 and Latilactobacillus_curvatus_ELA204033__testmultiplegenomes.RAST.CDS.1179.
- ATP [cytosol] + H2O [cytosol] + Zinc [extracellular space] -> ADP [cytosol] + Phosphate [cytosol] + H+ [cytosol] + Zinc [cytosol]. zinc transport via ABC system (EC 3.A.1.15.-, 7.2.2.s), encoded by Latilactobacillus_curvatus_ELA204033__testmultiplegenomes.RAST.CDS.1084 or Latilactobacillus_curvatus_ELA204033__testmultiplegenomes.RAST.CDS.1082 or Latilactobacillus_curvatus_ELA204033__testmultiplegenomes.RAST.CDS.1083.
- ATP [cytosol] + H2O [cytosol] + L-Glutamine [extracellular space] -> ADP [cytosol] + Phosphate [cytosol] + H+ [cytosol] + L-Glutamine [cytosol]. ATP phosphohydrolase polar amino acid importing (EC 3.6.3.21, 7.4.2.1), encoded by Latilactobacillus_curvatus_ELA204033__testmultiplegenomes.RAST.CDS.49 or Latilactobacillus_curvatus_ELA204033__testmultiplegenomes.RAST.CDS.49.
- L-Glutamine [extracellular space] + H+ [extracellular space] <-> H+ [cytosol] + L-Glutamine [cytosol]. TRANS RXNBWI 115637cemaizeexpGLN, encoded by unknown gene.
- ATP [cytosol] + H2O [cytosol] + Choline [extracellular space] -> ADP [cytosol] + Phosphate [cytosol] + H+ [cytosol] + Choline [cytosol]. choline transport via ABC system, encoded by Latilactobacillus_curvatus_ELA204033__testmultiplegenomes.RAST.CDS.981 or Latilactobacillus_curvatus_ELA204033__testmultiplegenomes.RAST.CDS.983 or Latilactobacillus_curvatus_ELA204033__testmultiplegenomes.RAST.CDS.982 or Latilactobacillus_curvatus_ELA204033__testmultiplegenomes.RAST.CDS.980.
- Choline [extracellular space] + H+ [extracellular space] <-> H+ [cytosol] + Choline [cytosol]. TRANS RXN 99cp, encoded by Latilactobacillus_curvatus_ELA204033__testmultiplegenomes.RAST.CDS.1105.
- ATP [cytosol] + H2O [cytosol] + D-Ribose [extracellular space] -> ADP [cytosol] + Phosphate [cytosol] + H+ [cytosol] + D-Ribose [cytosol]. monosaccharide transporting ATPase (EC 3.6.3.17), encoded by Latilactobacillus_curvatus_ELA204033__testmultiplegenomes.RAST.CDS.1138 or Latilactobacillus_curvatus_ELA204033__testmultiplegenomes.RAST.CDS.1137.
- ATP [cytosol] + H2O [cytosol] + Putrescine [extracellular space] -> ADP [cytosol] + Phosphate [cytosol] + H+ [cytosol] + Putrescine [cytosol]. putrescine transport via ABC system (EC 3.6.3.31), encoded by Latilactobacillus_curvatus_ELA204033__testmultiplegenomes.RAST.CDS.173 or Latilactobacillus_curvatus_ELA204033__testmultiplegenomes.RAST.CDS.174 or Latilactobacillus_curvatus_ELA204033__testmultiplegenomes.RAST.CDS.171 or Latilactobacillus_curvatus_ELA204033__testmultiplegenomes.RAST.CDS.172.
- Putrescine [extracellular space] + Ornithine [cytosol] <-> Ornithine [extracellular space] + Putrescine [cytosol]. putrescineornithine antiporter periplasm, encoded by Latilactobacillus_curvatus_ELA204033__testmultiplegenomes.RAST.CDS.188.
- L-Arginine [extracellular space] + Ornithine [cytosol] <-> Ornithine [extracellular space] + L-Arginine [cytosol]. arginineornithine antiporter periplasm, encoded by Latilactobacillus_curvatus_ELA204033__testmultiplegenomes.RAST.CDS.1705 or Latilactobacillus_curvatus_ELA204033__testmultiplegenomes.RAST.CDS.1804.
- L-Arginine [extracellular space] + H+ [extracellular space] <-> H+ [cytosol] + L-Arginine [cytosol]. TRANS RXNBWI 115637cemaizeexpARG, encoded by unknown gene.
- ATP [cytosol] + H2O [cytosol] + Maltose [extracellular space] -> ADP [cytosol] + Phosphate [cytosol] + H+ [cytosol] + Maltose [cytosol]. TRANS RXNAVI 26732cebrachyexpCPD 3609 (EC 3.6.3.18, 3.6.3.19, 3.A.1.1.-), encoded by Latilactobacillus_curvatus_ELA204033__testmultiplegenomes.RAST.CDS.1633.
- ATP [cytosol] + H2O [cytosol] + L-Arabinose [extracellular space] -> ADP [cytosol] + Phosphate [cytosol] + H+ [cytosol] + L-Arabinose [cytosol]. L arabinose transport via ABC system, encoded by Latilactobacillus_curvatus_ELA204033__testmultiplegenomes.RAST.CDS.1633.
- ATP [cytosol] + H2O [cytosol] + Glycine betaine [extracellular space] -> ADP [cytosol] + Phosphate [cytosol] + H+ [cytosol] + Glycine betaine [cytosol]. Glycine betaine transport via ABC system (EC 3.A.1.12.-), encoded by (Latilactobacillus_curvatus_ELA204033__testmultiplegenomes.RAST.CDS.415 or Latilactobacillus_curvatus_ELA204033__testmultiplegenomes.RAST.CDS.1042) or ((Latilactobacillus_curvatus_ELA204033__testmultiplegenomes.RAST.CDS.1043 or Latilactobacillus_curvatus_ELA204033__testmultiplegenomes.RAST.CDS.417) and (Latilactobacillus_curvatus_ELA204033__testmultiplegenomes.RAST.CDS.1043 or Latilactobacillus_curvatus_ELA204033__testmultiplegenomes.RAST.CDS.416) and (Latilactobacillus_curvatus_ELA204033__testmultiplegenomes.RAST.CDS.1042 or Latilactobacillus_curvatus_ELA204033__testmultiplegenomes.RAST.CDS.415)).
- Glycine betaine [extracellular space] + H+ [extracellular space] <-> H+ [cytosol] + Glycine betaine [cytosol]. Glycine betaine transport via proton symport reversible (EC 2.A.1.6.-), encoded by Latilactobacillus_curvatus_ELA204033__testmultiplegenomes.RAST.CDS.1105.
- ATP [cytosol] + H2O [cytosol] + D-Methionine [extracellular space] -> ADP [cytosol] + Phosphate [cytosol] + H+ [cytosol] + D-Methionine [cytosol]. D methionine transport via ABC system (EC 7.4.2.j), encoded by Latilactobacillus_curvatus_ELA204033__testmultiplegenomes.RAST.CDS.521 and Latilactobacillus_curvatus_ELA204033__testmultiplegenomes.RAST.CDS.522.
- ATP [cytosol] + H2O [cytosol] + Choline sulfate [extracellular space] -> ADP [cytosol] + Phosphate [cytosol] + H+ [cytosol] + Choline sulfate [cytosol]. Choline ABC transport, encoded by Latilactobacillus_curvatus_ELA204033__testmultiplegenomes.RAST.CDS.983.
- ATP [cytosol] + H2O [cytosol] + ctbt [extracellular space] -> ADP [cytosol] + Phosphate [cytosol] + H+ [cytosol] + ctbt [cytosol]. Crotono betaine ABC transport, encoded by (Latilactobacillus_curvatus_ELA204033__testmultiplegenomes.RAST.CDS.1042 or Latilactobacillus_curvatus_ELA204033__testmultiplegenomes.RAST.CDS.415) and (Latilactobacillus_curvatus_ELA204033__testmultiplegenomes.RAST.CDS.416 or Latilactobacillus_curvatus_ELA204033__testmultiplegenomes.RAST.CDS.1043) and (Latilactobacillus_curvatus_ELA204033__testmultiplegenomes.RAST.CDS.1043 or Latilactobacillus_curvatus_ELA204033__testmultiplegenomes.RAST.CDS.417).
- ATP [cytosol] + H2O [cytosol] + butb [extracellular space] -> ADP [cytosol] + Phosphate [cytosol] + H+ [cytosol] + butb [cytosol]. Butyro betaine ABC transport, encoded by (Latilactobacillus_curvatus_ELA204033__testmultiplegenomes.RAST.CDS.417 or Latilactobacillus_curvatus_ELA204033__testmultiplegenomes.RAST.CDS.1043) and (Latilactobacillus_curvatus_ELA204033__testmultiplegenomes.RAST.CDS.1043 or Latilactobacillus_curvatus_ELA204033__testmultiplegenomes.RAST.CDS.416) and (Latilactobacillus_curvatus_ELA204033__testmultiplegenomes.RAST.CDS.1042 or Latilactobacillus_curvatus_ELA204033__testmultiplegenomes.RAST.CDS.415).
- ATP [cytosol] + H2O [cytosol] + Iron (Fe3+) [extracellular space] -> ADP [cytosol] + Phosphate [cytosol] + H+ [cytosol] + Iron (Fe3+) [cytosol]. ATP phosphohydrolase ferric ion transporting (EC 3.6.3.30, 7.2.2.e), encoded by unknown gene.
- H+ [extracellular space] + Uracil [extracellular space] <-> H+ [cytosol] + Uracil [cytosol]. Uracil permease (EC 2.A.40.-.-), encoded by Latilactobacillus_curvatus_ELA204033__testmultiplegenomes.RAST.CDS.1388 or Latilactobacillus_curvatus_ELA204033__testmultiplegenomes.RAST.CDS.216 or Latilactobacillus_curvatus_ELA204033__testmultiplegenomes.RAST.CDS.216.
- H+ [extracellular space] + Xanthine [extracellular space] <-> H+ [cytosol] + Xanthine [cytosol]. TRANS RXN 206ce (EC 2.A.40.-.-), encoded by Latilactobacillus_curvatus_ELA204033__testmultiplegenomes.RAST.CDS.411 or Latilactobacillus_curvatus_ELA204033__testmultiplegenomes.RAST.CDS.960.
- 2 H+ [cytosol] + Sodium [extracellular space] <-> 2 H+ [extracellular space] + Sodium [cytosol]. TRANS RXNBWI 115525cemaizeexpNA plus, encoded by (Latilactobacillus_curvatus_ELA204033__testmultiplegenomes.RAST.CDS.1619 or Latilactobacillus_curvatus_ELA204033__testmultiplegenomes.RAST.CDS.1297) or (Latilactobacillus_curvatus_ELA204033__testmultiplegenomes.RAST.CDS.1297 or Latilactobacillus_curvatus_ELA204033__testmultiplegenomes.RAST.CDS.1619) or Latilactobacillus_curvatus_ELA204033__testmultiplegenomes.RAST.CDS.179 or Latilactobacillus_curvatus_ELA204033__testmultiplegenomes.RAST.CDS.739 or Latilactobacillus_curvatus_ELA204033__testmultiplegenomes.RAST.CDS.981 or Latilactobacillus_curvatus_ELA204033__testmultiplegenomes.RAST.CDS.982 or Latilactobacillus_curvatus_ELA204033__testmultiplegenomes.RAST.CDS.980 or Latilactobacillus_curvatus_ELA204033__testmultiplegenomes.RAST.CDS.57.
- L-Aspartate [extracellular space] + H+ [extracellular space] <-> H+ [cytosol] + L-Aspartate [cytosol]. TRANS RXNBWI 115637cemaizeexpL ASPARTATE, encoded by Latilactobacillus_curvatus_ELA204033__testmultiplegenomes.RAST.CDS.1641.
- ATP [cytosol] + H2O [cytosol] + L-Methionine [extracellular space] -> ADP [cytosol] + Phosphate [cytosol] + H+ [cytosol] + L-Methionine [cytosol]. nonpolar amino acid transporting ATPase (EC 3.6.3.22), encoded by (Latilactobacillus_curvatus_ELA204033__testmultiplegenomes.RAST.CDS.522 and Latilactobacillus_curvatus_ELA204033__testmultiplegenomes.RAST.CDS.521) or Latilactobacillus_curvatus_ELA204033__testmultiplegenomes.RAST.CDS.523.
- H+ [extracellular space] + L-Methionine [extracellular space] <-> H+ [cytosol] + L-Methionine [cytosol]. TRANS RXNBWI 115637cemaizeexpMET, encoded by unknown gene.
- ATP [cytosol] + H2O [cytosol] + Biotin [extracellular space] -> ADP [cytosol] + Phosphate [cytosol] + H+ [cytosol] + Biotin [cytosol]. Biotin ABC transporter, encoded by Latilactobacillus_curvatus_ELA204033__testmultiplegenomes.RAST.CDS.508.
- Biotin [extracellular space] + H+ [extracellular space] <-> H+ [cytosol] + Biotin [cytosol]. Biotin uptake, encoded by unknown gene.
- D-Glucose [extracellular space] + Phosphoenolpyruvate [cytosol] -> Pyruvate [cytosol] + D-Glucose 6-phosphate [cytosol]. D glucose transport via PEP Pyr PTS, encoded by Latilactobacillus_curvatus_ELA204033__testmultiplegenomes.RAST.CDS.77 or Latilactobacillus_curvatus_ELA204033__testmultiplegenomes.RAST.CDS.76.
- H+ [extracellular space] + L-Leucine [extracellular space] <-> H+ [cytosol] + L-Leucine [cytosol]. TRANS RXNBWI 115637cemaizeexpLEU, encoded by unknown gene.
- H+ [extracellular space] + L-Isoleucine [extracellular space] <-> H+ [cytosol] + L-Isoleucine [cytosol]. TRANS RXNBWI 115637cemaizeexpILE, encoded by unknown gene.
- Folate [extracellular space] + H+ [extracellular space] <-> H+ [cytosol] + Folate [cytosol]. folate transport via proton simport, encoded by unknown gene.
- L-Glutamate [extracellular space] + H+ [extracellular space] <-> H+ [cytosol] + L-Glutamate [cytosol]. TRANS RXNBWI 115637cemaizeexpGLT, encoded by Latilactobacillus_curvatus_ELA204033__testmultiplegenomes.RAST.CDS.1641.
- H+ [extracellular space] + L-Histidine [extracellular space] <-> H+ [cytosol] + L-Histidine [cytosol]. TRANS RXNBWI 115637cemaizeexpHIS, encoded by unknown gene.
- H+ [extracellular space] + L-Threonine [extracellular space] <-> H+ [cytosol] + L-Threonine [cytosol]. TRANS RXNBWI 115637cemaizeexpTHR, encoded by unknown gene.
- H+ [extracellular space] + L-Tyrosine [extracellular space] <-> H+ [cytosol] + L-Tyrosine [cytosol]. TRANS RXNBWI 115637cemaizeexpTYR (EC 2.A.3.1.-), encoded by unknown gene.
- H+ [extracellular space] + L-Phenylalanine [extracellular space] <-> H+ [cytosol] + L-Phenylalanine [cytosol]. TRANS RXNBWI 115637cemaizeexpPHE (EC 2.A.3.1.-), encoded by unknown gene.
- H+ [extracellular space] + L-Serine [extracellular space] <-> H+ [cytosol] + L-Serine [cytosol]. TRANS RXNBWI 115637cemaizeexpSER (EC 2.A.42.-.-), encoded by unknown gene.
- H+ [extracellular space] + pnto_R [extracellular space] <-> H+ [cytosol] + pnto_R [cytosol]. Pantothenate reversible transport via proton symport, encoded by unknown gene.
- Nicotinate [extracellular space] <-> Nicotinate [cytosol]. Nicotinate transport Plasma membrane, encoded by unknown gene.
- Adenosine [extracellular space] + H+ [extracellular space] -> H+ [cytosol] + Adenosine [cytosol]. TRANS RXN 203ce, encoded by unknown gene.
- H2O [extracellular space] <-> H2O [cytosol]. TRANS RXNBWI 115401cemaizeexpOH, encoded by unknown gene.
- CO2 [extracellular space] <-> CO2 [cytosol]. CO2 transporter via diffusion, encoded by unknown gene.
- O2 [extracellular space] -> O2 [cytosol]. TRANS RXNAVI 26568ce, encoded by unknown gene.
- H+ [cytosol] + Acetate [cytosol] -> Acetate [extracellular space] + H+ [extracellular space]. acetate reversible transport via proton symport (EC 2.A.1.13.-), encoded by unknown gene.
- L-Alanine [extracellular space] + H+ [extracellular space] <-> H+ [cytosol] + L-Alanine [cytosol]. TRANS RXNBWI 115637cemaizeexpL ALPHA ALANINE, encoded by unknown gene.
- D Arabinose [extracellular space] -> D Arabinose [cytosol]. Transport of arabinose low affinity extracellular, encoded by unknown gene.
- ATP [cytosol] + H2O [cytosol] + ARSENOBETAINE C5H11AsO2 [extracellular space] -> ADP [cytosol] + Phosphate [cytosol] + H+ [cytosol] + ARSENOBETAINE C5H11AsO2 [cytosol]. arsenobetaine transport in via ABC system, encoded by (Latilactobacillus_curvatus_ELA204033__testmultiplegenomes.RAST.CDS.417 or Latilactobacillus_curvatus_ELA204033__testmultiplegenomes.RAST.CDS.1043) and (Latilactobacillus_curvatus_ELA204033__testmultiplegenomes.RAST.CDS.416 or Latilactobacillus_curvatus_ELA204033__testmultiplegenomes.RAST.CDS.1043) and (Latilactobacillus_curvatus_ELA204033__testmultiplegenomes.RAST.CDS.415 or Latilactobacillus_curvatus_ELA204033__testmultiplegenomes.RAST.CDS.1042).
- L-Asparagine [extracellular space] + H+ [extracellular space] <-> H+ [cytosol] + L-Asparagine [cytosol]. TRANS RXNBWI 115637cemaizeexpASN, encoded by unknown gene.
- H+ [cytosol] + Calcium [extracellular space] -> H+ [extracellular space] + Calcium [cytosol]. calcium transport inout via proton antiporter (EC 2.A.19.-.-), encoded by unknown gene.
- ATP [cytosol] + H2O [cytosol] + Cadmium [cytosol] -> ADP [cytosol] + Phosphate [cytosol] + H+ [cytosol] + Cadmium [extracellular space]. Cadmium translocating P type ATPase (EC 3.6.3.3, 3.6.3.46, 3.A.3.-.-), encoded by Latilactobacillus_curvatus_ELA204033__testmultiplegenomes.RAST.CDS.79 or Latilactobacillus_curvatus_ELA204033__testmultiplegenomes.RAST.CDS.236.
- Chorismate [extracellular space] + H+ [extracellular space] -> H+ [cytosol] + Chorismate [cytosol]. chorismate transport inout via proton symport, encoded by unknown gene.
- Cytosine [extracellular space] + H+ [extracellular space] <-> H+ [cytosol] + Cytosine [cytosol]. TRANS RXN 199ce, encoded by Latilactobacillus_curvatus_ELA204033__testmultiplegenomes.RAST.CDS.1388.
- D-Gluconate [extracellular space] + H+ [extracellular space] <-> H+ [cytosol] + D-Gluconate [cytosol]. D gluconate transport via proton symport reversible, encoded by Latilactobacillus_curvatus_ELA204033__testmultiplegenomes.RAST.CDS.408.
- Glycine [extracellular space] + H+ [extracellular space] <-> H+ [cytosol] + Glycine [cytosol]. TRANS RXNBWI 115637cemaizeexpGLY (EC 2.A.3.1.-), encoded by unknown gene.
- ATP [cytosol] + H2O [cytosol] + L-Methionine Sulfoxide [extracellular space] -> ADP [cytosol] + Phosphate [cytosol] + H+ [cytosol] + L-Methionine Sulfoxide [cytosol]. L methionine S oxide transport via ABC system, encoded by Latilactobacillus_curvatus_ELA204033__testmultiplegenomes.RAST.CDS.521 and Latilactobacillus_curvatus_ELA204033__testmultiplegenomes.RAST.CDS.522.
- ATP [cytosol] + H2O [cytosol] + L-methionine-R-sulfoxide [extracellular space] -> ADP [cytosol] + Phosphate [cytosol] + H+ [cytosol] + L-methionine-R-sulfoxide [cytosol]. L methionine R oxide transport via ABC system, encoded by Latilactobacillus_curvatus_ELA204033__testmultiplegenomes.RAST.CDS.522 and Latilactobacillus_curvatus_ELA204033__testmultiplegenomes.RAST.CDS.521.
- H+ [extracellular space] + Manganese [extracellular space] -> H+ [cytosol] + Manganese [cytosol]. manganese transport in via proton symport (EC 2.A.55.-.-), encoded by Latilactobacillus_curvatus_ELA204033__testmultiplegenomes.RAST.CDS.409 or Latilactobacillus_curvatus_ELA204033__testmultiplegenomes.RAST.CDS.1116.
- H+ [extracellular space] + L-Proline [extracellular space] <-> H+ [cytosol] + L-Proline [cytosol]. TRANS RXNBWI 115637cemaizeexpPRO, encoded by unknown gene.
- H+ [extracellular space] + Riboflavin [extracellular space] <-> H+ [cytosol] + Riboflavin [cytosol]. riboflavin transport in via proton symport, encoded by Latilactobacillus_curvatus_ELA204033__testmultiplegenomes.RAST.CDS.286.
- H+ [extracellular space] + Sulfate [extracellular space] -> H+ [cytosol] + Sulfate [cytosol]. sulfate transport in via proton symport (EC 2.A.53.-.-), encoded by unknown gene.
- H+ [extracellular space] + L-Tryptophan [extracellular space] <-> H+ [cytosol] + L-Tryptophan [cytosol]. TRANS RXNBWI 115637cemaizeexpTRP (EC 2.A.3.1.-), encoded by unknown gene.
- H+ [extracellular space] + L-Valine [extracellular space] <-> H+ [cytosol] + L-Valine [cytosol]. TRANS RXNBWI 115637cemaizeexpVAL, encoded by unknown gene.
- Allantoin [extracellular space] + H+ [extracellular space] <-> H+ [cytosol] + Allantoin [cytosol]. allantoin transport in via proton symport, encoded by Latilactobacillus_curvatus_ELA204033__testmultiplegenomes.RAST.CDS.1388.
- H+ [extracellular space] + Putrescine [extracellular space] -> H+ [cytosol] + Putrescine [cytosol]. Transport of putrescine extracellular, encoded by Latilactobacillus_curvatus_ELA204033__testmultiplegenomes.RAST.CDS.188.
- 1,2-Diacyl-sn-glycerol (dioctadecanoyl, n-C18:0) [extracellular space] -> 1,2-Diacyl-sn-glycerol (dioctadecanoyl, n-C18:0) [cytosol]. 1 2 diacylglycerol transport via flipping periplasm to cytoplasm n C18 0, encoded by unknown gene.
- ATP [cytosol] + H2O [cytosol] + Cob(I)alamin [extracellular space] <-> ADP [cytosol] + Phosphate [cytosol] + H+ [cytosol] + Cob(I)alamin [cytosol]. ABC 5 RXNcp (EC 3.6.3.33), encoded by unknown gene.
- H+ [cytosol] + 2 Chloride [extracellular space] <-> H+ [extracellular space] + 2 Chloride [cytosol]. Chlorideproton antiport, encoded by Latilactobacillus_curvatus_ELA204033__testmultiplegenomes.RAST.CDS.123 or Latilactobacillus_curvatus_ELA204033__testmultiplegenomes.RAST.CDS.124.
- Co2+ [cytosol] <-> Co2+ [extracellular space]. cobalt Co plus 2 transport via diffusion extracellular to periplasm, encoded by Latilactobacillus_curvatus_ELA204033__testmultiplegenomes.RAST.CDS.987 or Latilactobacillus_curvatus_ELA204033__testmultiplegenomes.RAST.CDS.1898 or Latilactobacillus_curvatus_ELA204033__testmultiplegenomes.RAST.CDS.396.
- L-Carnitine [extracellular space] + H+ [extracellular space] <-> H+ [cytosol] + L-Carnitine [cytosol]. L carnitine outward transport H plus antiport, encoded by Latilactobacillus_curvatus_ELA204033__testmultiplegenomes.RAST.CDS.1105.
- ATP [cytosol] + H2O [cytosol] + 26dap_M [extracellular space] -> ADP [cytosol] + Phosphate [cytosol] + H+ [cytosol] + 26dap_M [cytosol]. M diaminopimelic acid ABC transport periplasm (EC 7.4.2.-), encoded by unknown gene.
- Dodecanoate (n-C12:0) [extracellular space] -> Dodecanoate (n-C12:0) [cytosol]. Fatty acid dodecanoate transport via facilitated irreversible diffusion extracellular to periplasm, encoded by unknown gene.
- Hydrogen [cytosol] <-> Hydrogen [extracellular space]. hydrogen transport via diffusion extracellular to periplasm, encoded by unknown gene.
- ATP [cytosol] + H2O [cytosol] + Mercury charged 2 [cytosol] -> ADP [cytosol] + Phosphate [cytosol] + H+ [cytosol] + Mercury charged 2 [extracellular space]. Mercury Hg plus 2 ABC transporter periplasm, encoded by Latilactobacillus_curvatus_ELA204033__testmultiplegenomes.RAST.CDS.79 or Latilactobacillus_curvatus_ELA204033__testmultiplegenomes.RAST.CDS.236.
- H+ [extracellular space] + Thiamin [extracellular space] <-> H+ [cytosol] + Thiamin [cytosol]. Thiamine transporter, encoded by Latilactobacillus_curvatus_ELA204033__testmultiplegenomes.RAST.CDS.1388.
- L-Cysteine [extracellular space] + H+ [extracellular space] <-> H+ [cytosol] + L-Cysteine [cytosol]. TRANS RXNBWI 115637cemaizeexpCYS, encoded by unknown gene.
- S-Adenosyl-L-methionine [extracellular space] + H+ [extracellular space] <-> H+ [cytosol] + S-Adenosyl-L-methionine [cytosol]. S adenosylmethionine permease SAM3, encoded by unknown gene.
- 5-Amino-4-oxopentanoate [extracellular space] + H+ [extracellular space] -> H+ [cytosol] + 5-Amino-4-oxopentanoate [cytosol]. GABA specific permease, encoded by unknown gene.
- 2.8 H+ [extracellular space] + NAD+ [cytosol] + 2-Demethylmenaquinol 8 [cytosol] -> 3.8 H+ [cytosol] + NADH [cytosol] + 2-Demethylmenaquinone 8 [cytosol]. NADH dehydrogenase demethylmenaquinone 8 28 protons (EC 1.6.5.3), encoded by unknown gene.
- H+ [extracellular space] + Tetradecanoate (n-C14:0) [extracellular space] -> H+ [cytosol] + Tetradecanoate (n-C14:0) [cytosol]. Tetradecanoate transport via proton symport, encoded by unknown gene.
- ATP [cytosol] + H2O [cytosol] + Pb [cytosol] -> ADP [cytosol] + Phosphate [cytosol] + H+ [cytosol] + Pb [extracellular space]. Lead Pb plus 2 ABC transporter, encoded by Latilactobacillus_curvatus_ELA204033__testmultiplegenomes.RAST.CDS.79 or Latilactobacillus_curvatus_ELA204033__testmultiplegenomes.RAST.CDS.236.
- Methane [extracellular space] <-> Methane [cytosol]. Methane Transport, encoded by unknown gene.
- Methanol [extracellular space] <-> Methanol [cytosol]. Methanol diffusion, encoded by unknown gene.
- Pimelate [extracellular space] -> Pimelate [cytosol]. Transport of pimelic acid extracellular, encoded by unknown gene.
- 4-Hydroxybenzoate [extracellular space] + H+ [extracellular space] -> H+ [cytosol] + 4-Hydroxybenzoate [cytosol]. 4 Hydroxybenzoate transport via proton symport, encoded by unknown gene.
- Pyridoxal [extracellular space] <-> Pyridoxal [cytosol]. Pyridoxal transport, encoded by unknown gene.
- ATP [cytosol] + H2O [cytosol] + glycys [extracellular space] -> ADP [cytosol] + Phosphate [cytosol] + H+ [cytosol] + glycys [cytosol]. Gly Cys ABC transporters (EC 3.A.1.5.-), encoded by Latilactobacillus_curvatus_ELA204033__testmultiplegenomes.RAST.CDS.1662 or Latilactobacillus_curvatus_ELA204033__testmultiplegenomes.RAST.CDS.1663.
- S-Ribosyl-L-homocysteine [cytosol] -> S-Ribosyl-L-homocysteine [extracellular space]. S Adenosyl L homocysteine transporter, encoded by unknown gene.
- ATP [cytosol] + H2O [cytosol] + Spermidine [extracellular space] -> ADP [cytosol] + Phosphate [cytosol] + H+ [cytosol] + Spermidine [cytosol]. spermidine transport via ABC system (EC 3.6.3.31), encoded by Latilactobacillus_curvatus_ELA204033__testmultiplegenomes.RAST.CDS.173 or Latilactobacillus_curvatus_ELA204033__testmultiplegenomes.RAST.CDS.174 or Latilactobacillus_curvatus_ELA204033__testmultiplegenomes.RAST.CDS.171 or Latilactobacillus_curvatus_ELA204033__testmultiplegenomes.RAST.CDS.172.
- H+ [extracellular space] + Spermidine [cytosol] <-> H+ [cytosol] + Spermidine [extracellular space]. spermidine transport in via proton antiport, encoded by unknown gene.
- Potassium [cytosol] -> Potassium [extracellular space]. TRANS RXN 187ce (EC 1.A.1.-.-), encoded by Latilactobacillus_curvatus_ELA204033__testmultiplegenomes.RAST.CDS.1916.
- H+ [extracellular space] + Potassium [extracellular space] <-> H+ [cytosol] + Potassium [cytosol]. TRANS RXN 3ce (EC 2.A.37.-.-), encoded by Latilactobacillus_curvatus_ELA204033__testmultiplegenomes.RAST.CDS.572 or Latilactobacillus_curvatus_ELA204033__testmultiplegenomes.RAST.CDS.1822.
- ATP [cytosol] + H2O [cytosol] + Potassium [extracellular space] -> ADP [cytosol] + Phosphate [cytosol] + H+ [cytosol] + Potassium [cytosol]. K plus importing ATPase (EC 3.6.3.10, 3.6.3.12, 7.2.2.d), encoded by Latilactobacillus_curvatus_ELA204033__testmultiplegenomes.RAST.CDS.1826 or Latilactobacillus_curvatus_ELA204033__testmultiplegenomes.RAST.CDS.1825 or Latilactobacillus_curvatus_ELA204033__testmultiplegenomes.RAST.CDS.1827.
- H+ [extracellular space] + L-Lysine [cytosol] -> H+ [cytosol] + L-Lysine [extracellular space]. L lysine transport out via proton antiport reversible, encoded by unknown gene.
- H+ [extracellular space] + L-Lysine [extracellular space] <-> H+ [cytosol] + L-Lysine [cytosol]. TRANS RXN 58cp, encoded by Latilactobacillus_curvatus_ELA204033__testmultiplegenomes.RAST.CDS.875.
- ATP [cytosol] + H2O [cytosol] + Copper [cytosol] -> ADP [cytosol] + Phosphate [cytosol] + H+ [cytosol] + Copper [extracellular space]. Copper transporting ATPase (EC 3.6.3.-, 3.6.3.4, 3.A.3.-.-), encoded by Latilactobacillus_curvatus_ELA204033__testmultiplegenomes.RAST.CDS.236 or Latilactobacillus_curvatus_ELA204033__testmultiplegenomes.RAST.CDS.79.
- ATP [cytosol] + H2O [cytosol] + Copper [extracellular space] -> ADP [cytosol] + Phosphate [cytosol] + H+ [cytosol] + Copper [cytosol]. Copper transport via ABC system, encoded by Latilactobacillus_curvatus_ELA204033__testmultiplegenomes.RAST.CDS.79 or Latilactobacillus_curvatus_ELA204033__testmultiplegenomes.RAST.CDS.236.
- Magnesium [cytosol] <-> Magnesium [extracellular space]. TRANS RXN 141ce (EC 1.A.35.-.-), encoded by Latilactobacillus_curvatus_ELA204033__testmultiplegenomes.RAST.CDS.1898 or Latilactobacillus_curvatus_ELA204033__testmultiplegenomes.RAST.CDS.987 or Latilactobacillus_curvatus_ELA204033__testmultiplegenomes.RAST.CDS.396.
- ATP [cytosol] + H2O [cytosol] + Magnesium [extracellular space] -> ADP [cytosol] + Phosphate [cytosol] + H+ [cytosol] + Magnesium [cytosol]. Mg2 plus importing ATPase (EC 3.6.3.2, 7.2.2.m), encoded by unknown gene.
- Menaquinol 8 [cytosol] + 2 cytcox [cytosol] -> 2 H+ [extracellular space] + Menaquinone 8 [cytosol] + 2 cytcr [cytosol]. cytochrome c reductase menaquinol 2 protons, encoded by unknown gene.
- 6 H+ [cytosol] + 0.5 O2 [cytosol] + cytcr [cytosol] -> H2O [cytosol] + 4 H+ [extracellular space] + cytcox [cytosol]. cytochrome c oxidase 2 protons translocated, encoded by unknown gene.